Tropane, piperidine and pyridine alkaloid biosynthesis in Salinispora arenicola (strain CNS-205)
Subsystem of Path2Models BMID000000140763, a genome-scale metabolic model of Salinispora arenicola (strain CNS-205). It holds 3 reactions and 3 genes.
The model assigns no subsystems; reactions are grouped by the KEGG pathway of their KEGG reaction, so a group may be only a fragment of its pathway. Arrows are two-way because the pipeline did not curate directions.

- 2-oxoglutarate + L-phenylalanine ⇌ keto-phenylpyruvate + L-glutamate in the intracellular. L-Phenylalanine:2-oxoglutarate aminotransferase (EC 2.6.1.1, 2.6.1.24, 2.6.1.42, 2.6.1.5, 2.6.1.57, 2.6.1.58, 2.6.1.60, 2.6.1.7, 2.6.1.9), encoded by Sare_3421 or Sare_3922 or Sare_4682. KEGG R00694.
- pyruvate + L-phenylalanine ⇌ keto-phenylpyruvate + L-alanine zwitterion in the intracellular. L-phenylalanine:pyruvate aminotransferase (EC 2.6.1.58), encoded by Sare_3421 or Sare_3922 or Sare_4682. KEGG R00692.
- H(+) + H2O + L-1-piperideine-6-carboxylate ⇌ allysine zwitterion in the intracellular. (S)-2-Amino-6-oxohexanoate hydro-lyase (spontaneous) (EC 1.4.1.18), no gene assigned. KEGG R02317.

Genes: Sare_3421, Sare_3922, Sare_4682